A KEGG organism pathway
Organism: Granulibacter bethesdensis CGDNIH4 (Prokaryotes > Bacteria > Alphaproteobacteria > Granulibacter)
The steps and any description are KEGG's general ones. This genome's genes are matched to them by orthology.

[Reaction sequence 1 (genes listed for only part of it)]
1. D-Erythrose 4-phosphate <=> 4-Phospho-D-erythronate. Reaction R01825. No gene is listed for this step.
2. 4-Phospho-D-erythronate <=> 2-Oxo-3-hydroxy-4-phosphobutanoate. Reaction R04210. No gene is listed for this step.
3. 2-Oxo-3-hydroxy-4-phosphobutanoate <=> O-Phospho-4-hydroxy-L-threonine. O-Phospho-4-hydroxy-L-threonine + 2-Oxoglutarate <=> 2-Oxo-3-hydroxy-4-phosphobutanoate + L-Glutamate (R05085, EC 2.6.1.52). Catalysed by phosphoserine aminotransferase: GbCGDNIH4_0840.
4. O-Phospho-4-hydroxy-L-threonine => 2-Amino-3-oxo-4-phosphonooxybutyrate. O-Phospho-4-hydroxy-L-threonine + NAD+ <=> 2-Amino-3-oxo-4-phosphonooxybutyrate + NADH + H+ (R05681, EC 1.1.1.262). Catalysed by 4-hydroxythreonine-4-phosphate dehydrogenase: GbCGDNIH4_2065.
5. 2-Amino-3-oxo-4-phosphonooxybutyrate => 3-Amino-2-oxopropyl phosphate. 2-Amino-3-oxo-4-phosphonooxybutyrate <=> 3-Amino-2-oxopropyl phosphate + CO2 (R07406, EC 1.1.1.262). Catalysed by 4-hydroxythreonine-4-phosphate dehydrogenase: GbCGDNIH4_2065.
6. 3-Amino-2-oxopropyl phosphate => Pyridoxine phosphate. 3-Amino-2-oxopropyl phosphate + 1-Deoxy-D-xylulose 5-phosphate <=> Pyridoxine phosphate + Orthophosphate + 2 H2O (R05838, EC 2.6.99.2). Catalysed by pyridoxine 5-phosphate synthase: GbCGDNIH4_2064.
7. Pyridoxine phosphate => Pyridoxal phosphate. Pyridoxine phosphate + Oxygen <=> Hydrogen peroxide + Pyridoxal phosphate (R00278, EC 1.4.3.5). Catalysed by pyridoxamine 5'-phosphate oxidase: GbCGDNIH4_0226.

[Further reactions]
  O-Phospho-4-hydroxy-L-threonine => 4-Hydroxy-L-threonine. O-Phospho-4-hydroxy-L-threonine + H2O <=> 4-Hydroxy-L-threonine + Orthophosphate (R05086, EC 4.2.3.1). Catalysed by threonine synthase: GbCGDNIH4_2253.
  Pyridoxine <=> Pyridoxal. Pyridoxine + NADP+ <=> Pyridoxal + NADPH + H+ (R01708, EC 1.1.1.65). Catalysed by pyridoxine 4-dehydrogenase: GbCGDNIH4_0254.
  Pyridoxal => Pyridoxal phosphate. ATP + Pyridoxal <=> ADP + Pyridoxal phosphate (R00174, EC 2.7.1.35). Catalysed by pyridoxine kinase: GbCGDNIH4_1354.
  Pyridoxine <=> Pyridoxal. Pyridoxine + Oxygen <=> Pyridoxal + Hydrogen peroxide (R01711, EC 1.4.3.5). Catalysed by pyridoxamine 5'-phosphate oxidase: GbCGDNIH4_0226.
  Pyridoxine => Pyridoxine phosphate. ATP + Pyridoxine <=> ADP + Pyridoxine phosphate (R01909, EC 2.7.1.35). Catalysed by pyridoxine kinase: GbCGDNIH4_1354.
  Pyridoxamine phosphate => Pyridoxal phosphate. Pyridoxamine phosphate + H2O + Oxygen <=> Pyridoxal phosphate + Ammonia + Hydrogen peroxide (R00277, EC 1.4.3.5). Catalysed by pyridoxamine 5'-phosphate oxidase: GbCGDNIH4_0226.
  Pyridoxamine <=> Pyridoxal. Pyridoxamine + H2O + Oxygen <=> Pyridoxal + Ammonia + Hydrogen peroxide (R01710, EC 1.4.3.5). Catalysed by pyridoxamine 5'-phosphate oxidase: GbCGDNIH4_0226.
  Pyridoxamine => Pyridoxamine phosphate. ATP + Pyridoxamine <=> ADP + Pyridoxamine phosphate (R02493, EC 2.7.1.35). Catalysed by pyridoxine kinase: GbCGDNIH4_1354.

The pathway described above: Vitamin B6 metabolism - Granulibacter bethesdensis CGDNIH4
KEGG pathway gbs00750
Class: Metabolism > Metabolism of cofactors and vitamins
